Pentose phosphate pathway in Yersinia enterocolitica subsp palearctica 647 5307
Subsystem of AGORA2 Yersinia enterocolitica subsp palearctica 647 5307, a genome-scale metabolic model of Yersinia enterocolitica subsp palearctica 647 5307, version 2.01. It holds 28 reactions and 41 genes.

- 5-Dehydro-D-gluconate + H+ + NADPH ⇌ D-gluconate + NADP+ in the cytosol. 5-dehydro-D-gluconate reductase (EC 1.1.1.69), encoded by YEPA_RS03525 or WP_005159242.1.
- ATP + D-gluconate → 6-Phospho-D-gluconate + ADP + H+ in the cytosol. gluconokinase (EC 2.7.1.12), encoded by (YEPA_RS03520 or YEPA_RS06645) or (YEPA_RS03520 or YEPA_RS06645).
- 6-Phospho-D-gluconate → 2-Dehydro-3-deoxy-D-gluconate 6-phosphate + H2O in the cytosol. 6-phosphogluconate dehydratase (EC 4.2.1.12), encoded by 940288.3.510_2.peg.
- 2-Dehydro-3-deoxy-D-gluconate 6-phosphate ⇌ Glyceraldehyde 3-phosphate + Pyruvate in the cytosol. 2-dehydro-3-deoxy-D-gluconate-6-phosphate (EC 4.1.2.14), encoded by 940288.3.2480_1.peg.
- 2-deoxy-D-ribose 5-phosphate(2-) ⇌ Acetaldehyde + Glyceraldehyde 3-phosphate in the cytosol. 2-Deoxy-D-ribose-5-phosphate acetaldehyde-lyase (EC 4.1.2.4), encoded by YEPA_RS08735 or YEPA_RS04085.
- Glyceraldehyde 3-phosphate + Sedoheptulose 7-phosphate ⇌ D-Erythrose 4-phosphate + D-Fructose 6-phosphate in the cytosol. Transaldolase (EC 2.2.1.2), encoded by 940288.3.1659_41.peg.
- Sedoheptulose 1,7-bisphosphate ⇌ Dihydroxyacetone phosphate + D-Erythrose 4-phosphate in the cytosol. Sedoheptulose 1,7-bisphosphate D-glyceraldehyde-3-phosphate-lyase (EC 4.1.2.13), encoded by YEPA_RS18040.
- D-Erythrose 4-phosphate + D-xylulose 5-phosphate(2-) ⇌ D-Fructose 6-phosphate + Glyceraldehyde 3-phosphate in the cytosol. Transketolase (EC 2.2.1.1), encoded by 940288.3.3667_42.peg.
- H+ + Thiamine diphosphate + D-xylulose 5-phosphate(2-) ⇌ alpha,beta-Dihydroxyethyl-ThDP + Glyceraldehyde 3-phosphate in the cytosol. D-xylulose-5-phosphate:thiamin diphosphate glycolaldehydetransferase, encoded by WP_005163551.1.
- alpha-D-Ribose 5-phosphate + D-xylulose 5-phosphate(2-) ⇌ Glyceraldehyde 3-phosphate + Sedoheptulose 7-phosphate in the cytosol. Transketolase (EC 2.2.1.1), encoded by 940288.3.3667_42.peg.
- ATP + Sedoheptulose 7-phosphate → ADP + H+ + Sedoheptulose 1,7-bisphosphate in the cytosol. ATPSedoheptulose 7-phosphate 1-phosphotransferase (EC 2.7.1.11), encoded by YEPA_RS01015 or WP_005165334.1.
- 6-Phospho-D-gluconate + NADP+ → CO2 + NADPH + D-ribulose 5-phosphate(2-) in the cytosol. Phosphogluconate Dehydrogenase (EC 1.1.1.351, 1.1.1.44), encoded by 940288.3.2940_18.peg.
- D-ribulose 5-phosphate(2-) ⇌ D-xylulose 5-phosphate(2-) in the cytosol. Ribulose 5-Phosphate 3-Epimerase (EC 5.1.3.1), encoded by (WP_005159708.1 or YEPA_RS06900) or (WP_005157824.1 or YEPA_RS14915).
- alpha-D-Ribose 5-phosphate ⇌ D-ribulose 5-phosphate(2-) in the cytosol. Ribose-5-Phosphate Isomerase (EC 5.3.1.6), no gene assigned.
- ATP + 2-deoxy-D-ribose → 2-deoxy-D-ribose 5-phosphate(2-) + ADP + H+ in the cytosol. Deoxyribokinase (EC 2.7.1.15), encoded by YEPA_RS10285 or WP_005161217.1 or YEPA_RS11835 or WP_005160891.1.
- 2-Deoxy-D-ribose 1-phosphate ⇌ 2-deoxy-D-ribose 5-phosphate(2-) in the cytosol. 2-Deoxy-D-Ribose 1-Phosphate 1, 5-Phosphomutase Ec:5.4.2.7, encoded by (YEPA_RS08745 or WP_005159072.1 or WP_005163426.1) or YEPA_RS07715.
- D-Glucose 6-phosphate + NADP+ → 6-phospho-D-glucono-1,5-lactone + H+ + NADPH in the cytosol. glucose 6-phosphate dehydrogenase, encoded by YEPA_RS11040 or WP_005163030.1.
- 6-phospho-D-glucono-1,5-lactone + H2O → 6-Phospho-D-gluconate + H+ in the cytosol. 6-Phosphogluconolactonase (EC 3.1.1.31), encoded by 940288.3.3098_32.peg.
- D-glucose [periplasm] + H2O [periplasm] + Ubiquinone-8 [cytosol] → D-gluconate [periplasm] + H+ [periplasm] + Ubiquinol-8 [cytosol]. Glucose dehydrogenase (ubiquinone-8 as acceptor), periplasmatic, no gene assigned.
- beta D-glucose + NAD+ ⇌ Gluconolactone + H+ + NADH in the cytosol. beta-D-Glucose:NAD+ 1-oxoreductase (EC 1.1.1.47), encoded by 940288.3.1863_16.peg or 940288.3.3046_16.peg.
- beta D-glucose + NADP+ ⇌ Gluconolactone + H+ + NADPH in the cytosol. beta-D-Glucose:NADP+ 1-oxoreductase (EC 1.1.1.47), encoded by 940288.3.1863_16.peg or 940288.3.3046_16.peg.
- Sedoheptulose + ATP ⇌ Sedoheptulose 1-phosphate + ADP + H+ in the cytosol. ATP:Sedoheptulose 1-Phosphotransferase (EC 2.7.1.3), encoded by YEPA_RS20355.
- alpha-D-Ribose 1-phosphate ⇌ alpha-D-Ribose 5-phosphate in the cytosol. Phosphopentomutase (EC 5.4.2.-, 5.4.2.2, 5.4.2.7), encoded by (YEPA_RS08745 or WP_005159072.1 or WP_005163426.1) or YEPA_RS07715.
- ATP + alpha-D-Ribose 5-phosphate ⇌ AMP + H+ + 5-Phospho-alpha-D-ribose 1-diphosphate in the cytosol. Phosphoribosylpyrophosphate Synthetase (EC 2.7.6.1), encoded by (YEPA_RS05535 or WP_004390739.1) or WP_005164102.1.
- ATP + D-ribose → ADP + H+ + alpha-D-Ribose 5-phosphate in the cytosol. Ribokinase (EC 2.7.1.15), encoded by WP_005161217.1 or YEPA_RS10285 or YEPA_RS11835 or WP_005160891.1.
- ATP + D-ribulose → ADP + H+ + D-ribulose 5-phosphate(2-) in the cytosol. D-Ribulokinase (EC 2.7.1.47), encoded by (WP_005164785.1 or YEPA_RS12200) or (WP_005157239.1 or YEPA_RS18420).
- ATP + L-Ribulose → ADP + H+ + L-Ribulose 5-phosphate in the cytosol. L-ribulokinase (L-ribulose) (EC 2.7.1.16), encoded by WP_005164785.1 or YEPA_RS12200.
- ATP + D-xylulose → ADP + H+ + D-xylulose 5-phosphate(2-) in the cytosol. Xylulokinase (EC 2.7.1.17), encoded by YEPA_RS10780.

Genes: YEPA_RS03525, WP_005159242.1, YEPA_RS10285, WP_005161217.1, YEPA_RS11835, WP_005160891.1, YEPA_RS08735, YEPA_RS04085, 940288.3.2480_1.peg, 940288.3.510_2.peg, YEPA_RS18040, YEPA_RS11040, WP_005163030.1, 940288.3.2940_18.peg, YEPA_RS03520, YEPA_RS06645, 940288.3.1863_16.peg, 940288.3.3046_16.peg, YEPA_RS20355, YEPA_RS01015, WP_005165334.1, 940288.3.3098_32.peg, YEPA_RS08745, WP_005159072.1, WP_005163426.1, YEPA_RS07715, YEPA_RS05535, WP_004390739.1, WP_005164102.1, WP_005164785.1, YEPA_RS12200, WP_005157239.1, YEPA_RS18420, WP_005159708.1, YEPA_RS06900, WP_005157824.1, YEPA_RS14915, 940288.3.1659_41.peg, WP_005163551.1, 940288.3.3667_42.peg, YEPA_RS10780